SRR9220405.asm1 (Gibbons-Lab/2021_microbiome_course_data): Aromatic Acid Breakdown
Organism: an organism or community that the file does not name
4 reactions and 8 genes.
The model file names no subsystems; reactions are grouped by the subsystem or pathway that their identifiers have in BiGG, VMH, KEGG or MetaCyc, so a group may be only a fragment of its pathway.

reaction | equation | compartment | EC | gene rule | PMID
3HOXPACt2pp: HPA permease | 3 Hydroxyphenylacetic acid C8H8O3 [periplasm] + H+ [periplasm] → 3 Hydroxyphenylacetic acid C8H8O3 [cytosol] + H+ [cytosol] | several | - | k141_71_32 | -
3HPAOX: HPA monooxygenase | 3 Hydroxyphenylacetic acid C8H8O3 + H+ + NADH + O2 → 3-4-Dihydroxyphenylacetate + H2O + NAD+ | cytosol | 1.14.13.3, 1.14.14.9 | k141_71_34 and k141_71_35 | -
OPETDC: OPET decarboxylase | 5-Carboxy-2-oxohept-3-enedioate + H+ → 2-Hydroxyhepta-2-4-dienedioate + CO2 | cytosol | - | k141_71_26 | -
PACt1: Phenylacetic acid transport via outer membrane porin | Phenylacetic acid [extracellular space] ⇌ Phenylacetic acid [periplasm] | several | - | k141_176_148 or k141_181_131 or k141_18_86 or k141_191_58 | -